One subsystem of Path2Models BMID000000141385, a genome-scale metabolic model of Campylobacter fetus subsp. fetus (strain 82-40): 29 reactions and 17 genes.
The model assigns no subsystems; reactions are grouped by the KEGG pathway of their KEGG reaction, so a group may be only a fragment of its pathway. Arrows are two-way because the pipeline did not curate directions.

reaction | equation | compartment | EC | gene rule | PMID
L-serine hydro-lyase [adding 1-C-(indol-3-yl)glycerol 3-phosphate; L-tryptophan and glyceraldehyde-3-phosphate-forming] | H2O + D-glyceraldehyde 3-phosphate + L-tryptophan zwitterion <-> L-serine + (1S,2R)-1-C-(indol-3-yl)glycerol 3-phosphate(2-) | intracellular | 4.2.1.20 | CFF8240_0353 or CFF8240_0354 | -
(1S,2R)-1-C-(indol-3-yl)glycerol 3-phosphate D-glyceraldehyde-3-phosphate-lyase | indole + D-glyceraldehyde 3-phosphate <-> (1S,2R)-1-C-(indol-3-yl)glycerol 3-phosphate(2-) | intracellular | 4.1.2.8, 4.2.1.20 | CFF8240_0354 | -
1-(2-Carboxyphenylamino)-1-deoxy-D-ribulose-5-phosphate carboxy-lyase(cyclizing) | H(+) + 1-(2-carboxylatophenylamino)-1-deoxy-D-ribulose 5-phosphate(3-) <-> CO(2) + H2O + (1S,2R)-1-C-(indol-3-yl)glycerol 3-phosphate(2-) | intracellular | 4.1.1.48 | CFF8240_0640 | -
prephenate hydro-lyase (decarboxylating; phenylpyruvate-forming) | H(+) + prephenate <-> CO(2) + H2O + keto-phenylpyruvate | intracellular | 1.3.1.12, 4.2.1.51, 4.2.1.91 | CFF8240_0269 | -
L-arogenate hydro-lyase (decarboxylating; L-phenylalanine-forming) | H(+) + L-arogenate(1-) <-> CO(2) + H2O + L-phenylalanine | intracellular | 4.2.1.51, 4.2.1.91 | CFF8240_0269 | -
Prephenate:NAD+ oxidoreductase(decarboxylating) | prephenate + NAD(+) <-> NADH(2-) + CO(2) + 3-(4-hydroxyphenyl)pyruvate | intracellular | 1.3.1.12, 1.3.1.43, 1.3.1.52 | CFF8240_1500 | -
L-tyrosine:2-oxoglutarate aminotransferase | 2-oxoglutarate + L-tyrosine zwitterion <-> 3-(4-hydroxyphenyl)pyruvate + L-glutamate | intracellular | 2.6.1.1, 2.6.1.5, 2.6.1.57, 2.6.1.9 | CFF8240_0897 or CFF8240_0268 | -
Prephenate:NADP+ oxidoreductase(decarboxylating) | CO(2) + 3-(4-hydroxyphenyl)pyruvate + NADPH <-> NADP(+) + prephenate | intracellular | 1.3.1.13, 1.3.1.43 | CFF8240_1500 | -
Shikimate:NADP+ 3-oxidoreductase | H(+) + NADPH + 3-Dehydroshikimate <-> NADP(+) + shikimate | intracellular | 1.1.1.25, 1.1.1.282 | CFF8240_1138 | -
ATP:shikimate 3-phosphotransferase | H(+) + 3-phosphoshikimate + ADP <-> ATP + shikimate | intracellular | 2.7.1.71 | CFF8240_1340 | -
Shikimate:pyrroloquinoline-quinone 3-oxidoreductase | 3-Dehydroshikimate + pyrroloquinoline quinol(3-) <-> pyrroloquinoline quinone + shikimate | intracellular | 1.1.5.8, 1.1.99.25 | CFF8240_1138 | -
shikimate:NAD+ 3-oxidoreductase | H(+) + NADH(2-) + 3-Dehydroshikimate <-> shikimate + NAD(+) | intracellular | 1.1.1.-, 1.1.1.25, 1.1.1.282 | CFF8240_1138 | -
L-phenylalanine:NAD+ oxidoreductase (deaminating) | H2O + NAD(+) + L-phenylalanine <-> H(+) + NADH(2-) + NH4(+) + keto-phenylpyruvate | intracellular | 1.4.1.20, 1.4.1.9 | CFF8240_0268 or CFF8240_0897 | -
chorismate pyruvate-lyase (amino-accepting; anthranilate-forming) | H(+) + anthranilate + H2O + pyruvate <-> NH4(+) + chorismate(2-) | intracellular | 4.1.3.27 | CFF8240_0350 or CFF8240_0351 | -
5-O-(1-Carboxyvinyl)-3-phosphoshikimate phosphate-lyase (chorismate-forming) | chorismate(2-) + phosphate <-> 5-O-(1-carboxylatovinyl)-3-phosphonatoshikimate | intracellular | 4.2.3.5 | CFF8240_1741 | -
Phosphoenolpyruvate:3-phosphoshikimate 5-O-(1-carboxyvinyl)-transferase | 3-phosphoshikimate + phosphoenolpyruvate <-> 5-O-(1-carboxylatovinyl)-3-phosphonatoshikimate + phosphate | intracellular | 2.5.1.19 | CFF8240_1252 | -
Chorismate pyruvate-lyase (amino-accepting) | H(+) + anthranilate + pyruvate + L-glutamate <-> chorismate(2-) + L-glutamine zwitterion | intracellular | 4.1.3.27 | CFF8240_0350 or CFF8240_0351 | -
Chorismate pyruvatemutase | chorismate(2-) <-> prephenate | intracellular | 5.4.99.5 | CFF8240_0269 | -
L-Phenylalanine:oxygen oxidoreductase (deaminating) | H2O + dioxygen + L-phenylalanine <-> NH4(+) + keto-phenylpyruvate + hydrogen peroxide | intracellular | 1.4.3.2 | CFF8240_0268 or CFF8240_0897 | -
L-Tyrosine:oxygen oxidoreductase (deaminating) | H(+) + H2O + dioxygen + L-tyrosine zwitterion <-> H(+) + NH4(+) + 3-(4-hydroxyphenyl)pyruvate + hydrogen peroxide | intracellular | 1.4.3.2 | CFF8240_0268 or CFF8240_0897 | -
L-tyrosine:pyruvate aminotransferase | pyruvate + L-tyrosine zwitterion <-> 3-(4-hydroxyphenyl)pyruvate + L-alanine zwitterion | intracellular | 2.6.1.58 | CFF8240_0268 or CFF8240_0897 | -
L-phenylalanine:pyruvate aminotransferase | pyruvate + L-phenylalanine <-> keto-phenylpyruvate + L-alanine zwitterion | intracellular | 2.6.1.58 | CFF8240_0268 or CFF8240_0897 | -
L-Phenylalanine:2-oxoglutarate aminotransferase | 2-oxoglutarate + L-phenylalanine <-> keto-phenylpyruvate + L-glutamate | intracellular | 2.6.1.1, 2.6.1.24, 2.6.1.42, 2.6.1.5, 2.6.1.57, 2.6.1.58, 2.6.1.60, 2.6.1.7, 2.6.1.9 | CFF8240_0268 or CFF8240_0897 | -
L-serine hydro-lyase (adding indole; L-tryptophan-forming) | H2O + L-tryptophan zwitterion <-> indole + L-serine | intracellular | 4.2.1.122, 4.2.1.20 | CFF8240_0353 or CFF8240_0354 | -
Phosphoenolpyruvate:D-erythrose-4-phosphate C-(1-carboxyvinyl)transferase (phosphate hydrolysing, 2-carboxy-2-oxoethyl-forming) | H2O + D-erythrose 4-phosphate(2-) + phosphoenolpyruvate <-> 7-phospho-2-dehydro-3-deoxy-D-arabino-heptonate + phosphate | intracellular | 2.5.1.54, 4.1.2.15 | CFF8240_0633 | -
2-Dehydro-3-deoxy-D-arabino-heptonate 7-phosphate phosphate-lyase (cyclyzing) | (-)-3-dehydroquinate + phosphate <-> 7-phospho-2-dehydro-3-deoxy-D-arabino-heptonate | intracellular | 4.2.3.4, 4.6.1.3 | CFF8240_0854 | -
N-(5-Phospho-D-ribosyl)anthranilate:pyrophosphate phosphoribosyl-transferase | anthranilate + 5-phosphoribosyl diphosphate <-> diphosphate(3-) + N-(5-phosphonato-beta-D-ribosyl)anthranilate | intracellular | 2.4.2.18 | CFF8240_0351 | -
N-(5-Phospho-beta-D-ribosyl)anthranilate ketol-isomerase | N-(5-phosphonato-beta-D-ribosyl)anthranilate <-> 1-(2-carboxylatophenylamino)-1-deoxy-D-ribulose 5-phosphate(3-) | intracellular | 5.3.1.24 | CFF8240_0352 | -
3-Dehydroquinate hydro-lyase | H2O + 3-Dehydroshikimate <-> (-)-3-dehydroquinate | intracellular | 4.2.1.10 | CFF8240_1505 | -

Genes: CFF8240_0353, CFF8240_0354, CFF8240_0897, CFF8240_0268, CFF8240_0633, CFF8240_1741, CFF8240_0640, CFF8240_0352, CFF8240_0351, CFF8240_0350, CFF8240_0269, CFF8240_1500, CFF8240_1252, CFF8240_1340, CFF8240_1138, CFF8240_1505, CFF8240_0854

Subsystem: Phenylalanine, tyrosine and tryptophan biosynthesis